A KEGG organism pathway
Organism: Raoultibacter timonensis (Prokaryotes > Bacteria > Actinomycetota > Raoultibacter) (part 2 of 2)
Derived from the reference map by orthology, which does not show that the pathway is active here.

[Further reactions]
  Fe-coproporphyrin III <=> Heme. Fe-coproporphyrin III + 2 S-Adenosyl-L-methionine <=> Heme + 2 CO2 + 2 5'-Deoxyadenosine + 2 L-Methionine (R12002, EC 1.3.98.6). Catalysed by AdoMet-dependent heme synthase: CE91St31_20600.
  L-Arogenate <=> L-Phenylalanine. L-Arogenate <=> L-Phenylalanine + H2O + CO2 (R00691, EC 4.2.1.51). Catalysed by prephenate dehydratase: pheA.
  Presqualene diphosphate <=> 4,4'-Diapophytoene. Presqualene diphosphate <=> 4,4'-Diapophytoene + Diphosphate (R09793, EC 2.5.1.96). Catalysed by 4,4'-diapophytoene synthase: crtM.
  L-Glutamate + L-Cysteine => gamma-L-Glutamyl-L-cysteine. ATP + L-Glutamate + L-Cysteine <=> ADP + Orthophosphate + gamma-L-Glutamyl-L-cysteine (R00894, EC 6.3.2.2). Catalysed by glutamate---cysteine ligase: gshA (CE91St31_25310).
  trans,trans-Farnesyl diphosphate <=> di-trans,poly-cis-Undecaprenyl diphosphate. trans,trans-Farnesyl diphosphate + 8 Isopentenyl diphosphate <=> di-trans,poly-cis-Undecaprenyl diphosphate + 8 Diphosphate (R06447, EC 2.5.1.31). Catalysed by undecaprenyl diphosphate synthase: uppS (CE91St31_08620).
  Acyl-carrier protein + Malonyl-CoA <=> Malonyl-[acyl-carrier protein]. Malonyl-CoA + Acyl-carrier protein <=> CoA + Malonyl-[acyl-carrier protein] (R01626, EC 2.3.1.39). Catalysed by [acyl-carrier-protein] S-malonyltransferase: fabD (CE91St31_20030).
  Acetyl-CoA <=> Malonyl-CoA. ATP + Acetyl-CoA + HCO3- <=> ADP + Orthophosphate + Malonyl-CoA (R00742, EC 6.4.1.2). Catalysed by acetyl-CoA carboxylase, biotin carboxylase subunit: accC_1 (CE91St31_27120), accC_2 (CE91St31_30200); acetyl-CoA carboxylase biotin carboxyl carrier protein: accB (CE91St31_30190).
  Acetaldehyde <=> Acetate. Acetaldehyde + NAD+ + H2O <=> Acetate + NADH + H+ (R00710, EC 1.2.1.3). Catalysed by aldehyde dehydrogenase (NAD+): CE91St31_08560, CE91St31_18730.
  Acetate <=> Acetyl-CoA. ATP + Acetate + CoA <=> AMP + Diphosphate + Acetyl-CoA (R00235, EC 6.2.1.1). Catalysed by acetyl-CoA synthetase: CE91St31_17970, CE91St31_18060, acsA (CE91St31_25030).
  cis-beta-D-Glucosyl-2-hydroxycinnamate <=> cis-2-Hydroxycinnamate. cis-beta-D-Glucosyl-2-hydroxycinnamate + H2O <=> cis-2-Hydroxycinnamate + D-Glucose (R04998, EC 3.2.1.21). Catalysed by beta-glucosidase: CE91St31_25510.
  Malonyl-CoA <=> Dodecanoyl-[acyl-carrier protein]. Malonyl-CoA + Acetyl-CoA <=> Dodecanoyl-[acyl-carrier protein] (R11671). Catalysed by 3-oxoacyl-[acyl-carrier protein] reductase: fabG_1 (CE91St31_15600), fabG_2 (CE91St31_20020); [acyl-carrier-protein] S-malonyltransferase: fabD.
  L-Aspartate <=> Oxaloacetate. L-Aspartate + 2-Oxoglutarate <=> Oxaloacetate + L-Glutamate (R00355, EC 2.6.1.1). Catalysed by aspartate aminotransferase: CE91St31_29980.
  Phosphoenolpyruvate + Glycerone <=> Pyruvate + Glycerone phosphate (R01012, EC 2.7.1.121). Catalysed by phosphoenolpyruvate---glycerone phosphotransferase subunit DhaK: CE91St31_12890.
  Pyruvate <=> Acetyl-CoA. Pyruvate + CoA + NAD+ <=> Acetyl-CoA + CO2 + NADH + H+ (R00209, EC 1.2.1.104). Catalysed by dihydrolipoyl dehydrogenase: CE91St31_29280.
  Pyruvate <=> Acetyl-CoA. 2 Reduced ferredoxin + Acetyl-CoA + CO2 + 2 H+ <=> 2 Oxidized ferredoxin + Pyruvate + CoA (R01196, EC 1.2.7.1, 1.2.7.11). Catalysed by 2-oxoglutarate/2-oxoacid ferredoxin oxidoreductase subunit alpha: CE91St31_18010; 2-oxoglutarate/2-oxoacid ferredoxin oxidoreductase subunit beta: CE91St31_18000; pyruvate-ferredoxin/flavodoxin oxidoreductase: nifJ2 (CE91St31_21430).
  L-Tyrosine <=> 3-(4-Hydroxyphenyl)pyruvate. L-Tyrosine + 2-Oxoglutarate <=> 3-(4-Hydroxyphenyl)pyruvate + L-Glutamate (R00734, EC 2.6.1.1, 2.6.1.9). Catalysed by histidinol-phosphate aminotransferase: hisC; aspartate aminotransferase: CE91St31_29980.
  Dimethylallyl diphosphate <=> tRNA containing 6-isopentenyladenosine. Dimethylallyl diphosphate + tRNA adenine <=> Diphosphate + tRNA containing 6-isopentenyladenosine (R01122, EC 2.5.1.75). Catalysed by tRNA dimethylallyltransferase: miaA (CE91St31_17180).
  Dimethylallyl diphosphate <=> 1-Hydroxy-2-methyl-2-butenyl 4-diphosphate. Dimethylallyl diphosphate + 2 Oxidized ferredoxin + H2O <=> 1-Hydroxy-2-methyl-2-butenyl 4-diphosphate + 2 Reduced ferredoxin + 2 H+ (R08210, EC 1.17.7.4). Catalysed by 4-hydroxy-3-methylbut-2-en-1-yl diphosphate reductase: ispH.
  L-Histidine <=> Histamine. L-Histidine <=> Histamine + CO2 (R01167, EC 4.1.1.22). Catalysed by histidine decarboxylase: CE91St31_15080.
  2-Oxoglutarate <=> Succinyl-CoA. 2 Reduced ferredoxin + Succinyl-CoA + CO2 + 2 H+ <=> 2 Oxidized ferredoxin + 2-Oxoglutarate + CoA (R01197, EC 1.2.7.11, 1.2.7.3). Catalysed by 2-oxoglutarate/2-oxoacid ferredoxin oxidoreductase subunit alpha: CE91St31_18010; 2-oxoglutarate/2-oxoacid ferredoxin oxidoreductase subunit beta: CE91St31_18000; 2-oxoglutarate ferredoxin oxidoreductase subunit delta: CE91St31_18020; 2-oxoglutarate ferredoxin oxidoreductase subunit gamma: CE91St31_17990.
  2-Oxoglutarate <=> Succinyl-CoA. 2-Oxoglutarate + CoA + NAD+ <=> Succinyl-CoA + CO2 + NADH + H+ (R08549, EC 1.2.1.105). Catalysed by dihydrolipoyl dehydrogenase: CE91St31_29280.
  L-Glutamate <=> 2-Oxoglutarate. 2 L-Glutamate + NADP+ <=> L-Glutamine + 2-Oxoglutarate + NADPH + H+ (R00114, EC 1.4.1.13). Catalysed by glutamate synthase (NADPH) small chain: CE91St31_06750.
  L-Glutamate <=> L-Glutamyl 5-phosphate. ATP + L-Glutamate <=> ADP + L-Glutamyl 5-phosphate (R00239, EC 2.7.2.11). Catalysed by glutamate 5-kinase: proB (CE91St31_13600).
  L-Glutamate <=> N-Acetyl-L-glutamate. Acetyl-CoA + L-Glutamate <=> CoA + N-Acetyl-L-glutamate (R00259, EC 2.3.1.1). Catalysed by amino-acid N-acetyltransferase: CE91St31_10230; glutamate N-acetyltransferase / amino-acid N-acetyltransferase: argJ (CE91St31_25280).
  N-Acetyl-L-glutamate <=> N-Acetyl-L-glutamate 5-phosphate. ATP + N-Acetyl-L-glutamate <=> ADP + N-Acetyl-L-glutamate 5-phosphate (R02649, EC 2.7.2.8). Catalysed by acetylglutamate kinase: argB (CE91St31_25270).
  3-Phospho-D-glycerate <=> 3-Phospho-D-glyceroyl phosphate. ATP + 3-Phospho-D-glycerate <=> ADP + 3-Phospho-D-glyceroyl phosphate (R01512, EC 2.7.2.3). Catalysed by phosphoglycerate kinase: pgk (CE91St31_16280).
  3-Phospho-D-glycerate <=> 3-Phosphonooxypyruvate. 3-Phospho-D-glycerate + NAD+ <=> 3-Phosphonooxypyruvate + NADH + H+ (R01513, EC 1.1.1.95). Catalysed by D-3-phosphoglycerate dehydrogenase / 2-oxoglutarate reductase: CE91St31_04220, CE91St31_18750.
  L-Serine <=> Pyruvate. L-Serine <=> Pyruvate + Ammonia (R00220, EC 4.3.1.17). Catalysed by L-serine dehydratase: CE91St31_22980.
  L-Serine <=> O-Phospho-L-serine. O-Phospho-L-serine + H2O <=> L-Serine + Orthophosphate (R00582, EC 3.1.3.3). Catalysed by phosphoserine / homoserine phosphotransferase: thrH.
  O-Phospho-L-serine <=> 3-Phosphonooxypyruvate. O-Phospho-L-serine + 2-Oxoglutarate <=> 3-Phosphonooxypyruvate + L-Glutamate (R04173, EC 2.6.1.52). Catalysed by phosphoserine aminotransferase: CE91St31_18760.
  L-Homocysteine <=> L-Methionine. 5-Methyltetrahydrofolate + L-Homocysteine <=> Tetrahydrofolate + L-Methionine (R00946, EC 2.1.1.13). Catalysed by 5-methyltetrahydrofolate--homocysteine methyltransferase: metH (CE91St31_09730).
  2-(2'-Methylthio)ethylmalic acid <=> 3-(2'-Methylthio)ethylmalic acid (R08620, EC 4.2.1.170). Catalysed by 3-isopropylmalate/(R)-2-methylmalate dehydratase large subunit: CE91St31_08210.
  2-Oxo-5-methylthiopentanoic acid <=> Homomethionine. 2-Oxo-5-methylthiopentanoic acid + L-Amino acid <=> Homomethionine + 2-Oxo acid (R08622, EC 2.6.1.-). Catalysed by branched-chain amino acid aminotransferase: CE91St31_29030.
  2-Phospho-D-glycerate <=> Phosphoenolpyruvate. 2-Phospho-D-glycerate <=> Phosphoenolpyruvate + H2O (R00658, EC 4.2.1.11). Catalysed by enolase 1/2/3: eno (CE91St31_06540).
  2-Phospho-D-glycerate <=> 3-Phospho-D-glycerate (R01518, EC 5.4.2.12). Catalysed by 2,3-bisphosphoglycerate-independent phosphoglycerate mutase: gpmI (CE91St31_16300).
  Ammonia <=> Carbamoyl phosphate. ATP + Ammonia + HCO3- <=> ADP + Carbamoyl phosphate + H2O (R00150, EC 2.7.2.2). Catalysed by carbamate kinase: arcC (CE91St31_01390), arcC1 (CE91St31_19440).
  Ammonia <=> L-Glutamine. L-Glutamine + H2O <=> L-Glutamate + Ammonia (R00256, EC 6.3.5.5). Catalysed by carbamoyl-phosphate synthase large subunit: carB; carbamoyl-phosphate synthase small subunit: carA.
  L-Proline <=> (S)-1-Pyrroline-5-carboxylate. L-Proline + NAD+ <=> (S)-1-Pyrroline-5-carboxylate + NADH + H+ (R01248, EC 1.5.1.2). Catalysed by pyrroline-5-carboxylate reductase: proC (CE91St31_20650).
  L-Proline <=> (S)-1-Pyrroline-5-carboxylate. L-Proline + NADP+ <=> (S)-1-Pyrroline-5-carboxylate + NADPH + H+ (R01251, EC 1.5.1.2). Catalysed by pyrroline-5-carboxylate reductase: proC.
  ATP + Glycerol <=> ADP + sn-Glycerol 3-phosphate (R00847, EC 2.7.1.30). Catalysed by glycerol kinase: glpK (CE91St31_11290).
  Links D-Glyceraldehyde and D-Glycerate. D-Glyceraldehyde + NAD+ + H2O <=> D-Glycerate + NADH + H+ (R01752, EC 1.2.1.3). Catalysed by aldehyde dehydrogenase (NAD+): CE91St31_08560, CE91St31_18730.
  Phosphatidate <=> CDP-diacylglycerol. CTP + Phosphatidate <=> Diphosphate + CDP-diacylglycerol (R01799, EC 2.7.7.41). Catalysed by phosphatidate cytidylyltransferase: CE91St31_08630.
  Phosphatidate <=> 1-Acyl-sn-glycerol 3-phosphate. Phosphatidate + CoA <=> 1-Acyl-sn-glycerol 3-phosphate + Acyl-CoA (R02241, EC 2.3.1.51). Catalysed by 1-acyl-sn-glycerol-3-phosphate acyltransferase: CE91St31_15330.
  1,2-Diacyl-sn-glycerol <=> Phosphatidate. ATP + 1,2-Diacyl-sn-glycerol <=> ADP + Phosphatidate (R02240, EC 2.7.1.107). Catalysed by diacylglycerol kinase (ATP): CE91St31_17560.
  ADP <=> ATP. ATP + NDP <=> ADP + Nucleoside triphosphate (R00331, EC 2.7.4.6). Catalysed by nucleoside-diphosphate kinase: CE91St31_13760.
  L-Glutamate 5-semialdehyde <=> L-Glutamyl 5-phosphate. L-Glutamate 5-semialdehyde + Orthophosphate + NADP+ <=> L-Glutamyl 5-phosphate + NADPH + H+ (R03313, EC 1.2.1.41). Catalysed by glutamate-5-semialdehyde dehydrogenase: proA (CE91St31_13610).
  N-Acetyl-L-glutamate 5-semialdehyde <=> N-Acetyl-L-glutamate 5-phosphate. N-Acetyl-L-glutamate 5-semialdehyde + Orthophosphate + NADP+ <=> N-Acetyl-L-glutamate 5-phosphate + NADPH + H+ (R03443, EC 1.2.1.38). Catalysed by N-acetyl-gamma-glutamyl-phosphate reductase: argC (CE91St31_25290).
  sn-Glycerol 3-phosphate <=> Glycerone phosphate. sn-Glycerol 3-phosphate + NAD+ <=> Glycerone phosphate + NADH + H+ (R00842, EC 1.1.1.94). Catalysed by glycerol-3-phosphate dehydrogenase (NAD(P)+): gpsA (CE91St31_15380).
  sn-Glycerol 3-phosphate <=> Glycerone phosphate. sn-Glycerol 3-phosphate + NADP+ <=> Glycerone phosphate + NADPH + H+ (R00844, EC 1.1.1.94). Catalysed by glycerol-3-phosphate dehydrogenase (NAD(P)+): gpsA.
  sn-Glycerol 3-phosphate <=> 1-Acyl-sn-glycerol 3-phosphate. Acyl phosphate + sn-Glycerol 3-phosphate <=> 1-Acyl-sn-glycerol 3-phosphate + Orthophosphate (R12241, EC 2.3.1.275). Catalysed by acyl phosphate:glycerol-3-phosphate acyltransferase: plsY (CE91St31_15370).
  D-Ribulose 5-phosphate <=> D-Xylulose 5-phosphate (R01529, EC 5.1.3.1). Catalysed by ribulose-phosphate 3-epimerase: rpe (CE91St31_15420).
  2-Polyprenyl-6-methoxy-1,4-benzoquinone <=> 2-Polyprenyl-3-methyl-6-methoxy-1,4-benzoquinone. 2-Polyprenyl-6-methoxy-1,4-benzoquinone + S-Adenosyl-L-methionine <=> 2-Polyprenyl-3-methyl-6-methoxy-1,4-benzoquinone + S-Adenosyl-L-homocysteine (R08774). Catalysed by demethylmenaquinone methyltransferase / 2-methoxy-6-polyprenyl-1,4-benzoquinol methylase: ubiE.
  D-Fructose 1,6-bisphosphate <=> Glycerone phosphate + D-Glyceraldehyde 3-phosphate (R01068, EC 4.1.2.13). Catalysed by fructose-bisphosphate aldolase, class II: CE91St31_12900; fructose-bisphosphate aldolase / 6-deoxy-5-ketofructose 1-phosphate synthase: CE91St31_04870.
  D-Glyceraldehyde 3-phosphate <=> Glycerone phosphate (R01015, EC 5.3.1.1). Catalysed by triosephosphate isomerase (TIM): CE91St31_06580, CE91St31_16290.
  D-Glyceraldehyde 3-phosphate <=> 3-Phospho-D-glyceroyl phosphate. D-Glyceraldehyde 3-phosphate + Orthophosphate + NAD+ <=> 3-Phospho-D-glyceroyl phosphate + NADH + H+ (R01061, EC 1.2.1.12). Catalysed by glyceraldehyde 3-phosphate dehydrogenase (phosphorylating): CE91St31_16270.
  D-Glyceraldehyde 3-phosphate + D-Fructose 6-phosphate <=> D-Erythrose 4-phosphate + D-Xylulose 5-phosphate. D-Fructose 6-phosphate + D-Glyceraldehyde 3-phosphate <=> D-Erythrose 4-phosphate + D-Xylulose 5-phosphate (R01067, EC 2.2.1.1). Catalysed by transketolase: CE91St31_20140, CE91St31_20150.
  D-Glyceraldehyde 3-phosphate + Sedoheptulose 7-phosphate <=> D-Xylulose 5-phosphate + D-Ribose 5-phosphate. Sedoheptulose 7-phosphate + D-Glyceraldehyde 3-phosphate <=> D-Ribose 5-phosphate + D-Xylulose 5-phosphate (R01641, EC 2.2.1.1). Catalysed by transketolase: CE91St31_20140, CE91St31_20150.
  D-Ribose 5-phosphate <=> 5-Phospho-alpha-D-ribose 1-diphosphate. ATP + D-Ribose 5-phosphate <=> AMP + 5-Phospho-alpha-D-ribose 1-diphosphate (R01049, EC 2.7.6.1). Catalysed by ribose-phosphate pyrophosphokinase: prs (CE91St31_07790).
  D-Ribose 5-phosphate <=> D-Ribulose 5-phosphate (R01056, EC 5.3.1.6). Catalysed by ribose 5-phosphate isomerase B: rpiB (CE91St31_11300).
  D-Glyceraldehyde 3-phosphate + Sedoheptulose 7-phosphate <=> D-Erythrose 4-phosphate + D-Fructose 6-phosphate. Sedoheptulose 7-phosphate + D-Glyceraldehyde 3-phosphate <=> D-Erythrose 4-phosphate + D-Fructose 6-phosphate (R08575, EC 2.2.1.2). Catalysed by transaldolase: tal (CE91St31_12000).
  D-Fructose 6-phosphate <=> D-Fructose 1,6-bisphosphate. D-Fructose 1,6-bisphosphate + H2O <=> D-Fructose 6-phosphate + Orthophosphate (R00762, EC 3.1.3.11). Catalysed by fructose-1,6-bisphosphatase II / sedoheptulose-1,7-bisphosphatase: CE91St31_18140.
  D-Fructose 1,6-bisphosphate <=> 6-Deoxy-5-ketofructose 1-phosphate. Methylglyoxal + D-Fructose 1,6-bisphosphate <=> D-Glyceraldehyde 3-phosphate + 6-Deoxy-5-ketofructose 1-phosphate (R10049, EC 2.2.1.11). Catalysed by fructose-bisphosphate aldolase / 6-deoxy-5-ketofructose 1-phosphate synthase: CE91St31_04870.
  L-2-Aminoadipate <=> 2-Oxoadipate. L-2-Aminoadipate + 2-Oxoglutarate <=> 2-Oxoadipate + L-Glutamate (R01939, EC 2.6.1.39). Catalysed by 2-aminoadipate transaminase: avtA_1.
  2-Oxoadipate <=> Glutaryl-CoA. 2-Oxoadipate + CoA + NAD+ <=> Glutaryl-CoA + CO2 + NADH + H+ (R01933, EC 1.2.1.-). Catalysed by dihydrolipoyl dehydrogenase: CE91St31_29280.
  Indole <=> L-Tryptophan. L-Serine + Indole <=> L-Tryptophan + H2O (R00674, EC 4.2.1.20). Catalysed by tryptophan synthase beta chain: CE91St31_12820.
  meso-2,6-Diaminoheptanedioate <=> L-2-Amino-6-oxoheptanedioate. meso-2,6-Diaminoheptanedioate + NADP+ + H2O <=> L-2-Amino-6-oxoheptanedioate + Ammonia + NADPH + H+ (R02755, EC 1.4.1.16). Catalysed by diaminopimelate dehydrogenase: CE91St31_24430.
  L-Arginine <=> L-Citrulline. L-Arginine + H2O <=> L-Citrulline + Ammonia (R00552, EC 3.5.3.6). Catalysed by arginine deiminase: arcA_1 (CE91St31_16660), arcA_2 (CE91St31_19460).
  Agmatine <=> Putrescine. Agmatine + H2O <=> Putrescine + Urea (R01157, EC 3.5.3.11). Catalysed by agmatinase: CE91St31_16950.
  Agmatine <=> N-Carbamoylputrescine. Agmatine + H2O <=> N-Carbamoylputrescine + Ammonia (R01416, EC 3.5.3.12). Catalysed by agmatine deiminase: CE91St31_01360, aguA (CE91St31_08470).
  Prephenate <=> 3-(4-Hydroxyphenyl)pyruvate. Prephenate + NAD+ <=> 3-(4-Hydroxyphenyl)pyruvate + CO2 + NADH + H+ (R01728, EC 1.3.1.12). Catalysed by prephenate dehydrogenase: tyrA (CE91St31_15300).
  Isocitrate <=> 2-Oxoglutarate. Isocitrate + NAD+ <=> 2-Oxoglutarate + CO2 + NADH + H+ (R00709, EC 1.1.1.41). Catalysed by isocitrate dehydrogenase (NAD+): CE91St31_25100.
  Isocitrate <=> Oxalosuccinate. Isocitrate + NADP+ <=> Oxalosuccinate + NADPH + H+ (R01899, EC 1.1.1.42). Catalysed by isocitrate dehydrogenase: CE91St31_24920.
  Oxalosuccinate <=> 2-Oxoglutarate. Oxalosuccinate <=> 2-Oxoglutarate + CO2 (R00268, EC 1.1.1.42). Catalysed by isocitrate dehydrogenase: CE91St31_24920.
  (S)-Malate <=> Fumarate. (S)-Malate <=> Fumarate + H2O (R01082, EC 4.2.1.2). Catalysed by fumarate hydratase subunit alpha: CE91St31_12360; fumarate hydratase subunit beta: CE91St31_12370.
  alpha-D-Glucose 6-phosphate <=> beta-D-Glucose 6-phosphate (R02739, EC 5.3.1.9). Catalysed by glucose-6-phosphate isomerase: CE91St31_32190.
  D-Glucono-1,5-lactone 6-phosphate <=> 6-Phospho-D-gluconate. D-Glucono-1,5-lactone 6-phosphate + H2O <=> 6-Phospho-D-gluconate (R02035, EC 3.1.1.31). Catalysed by 6-phosphogluconolactonase: CE91St31_05330.
  alpha-D-Glucose 6-phosphate <=> beta-D-Fructose 6-phosphate (R02740, EC 5.3.1.9). Catalysed by glucose-6-phosphate isomerase: CE91St31_32190.
  alpha-D-Glucose 6-phosphate <=> D-Fructose 6-phosphate (R13199, EC 5.3.1.9). Catalysed by glucose-6-phosphate isomerase: CE91St31_32190.
  D-Glucose 6-phosphate <=> D-Fructose 6-phosphate (R00771, EC 5.3.1.9). Catalysed by glucose-6-phosphate isomerase: CE91St31_32190.
  L-Homoserine <=> O-Succinyl-L-homoserine. Succinyl-CoA + L-Homoserine <=> CoA + O-Succinyl-L-homoserine (R01777, EC 2.3.1.46). Catalysed by homoserine O-succinyltransferase/O-acetyltransferase: metA (CE91St31_05840).
  L-Threonine <=> Glycine. L-Threonine <=> Glycine + Acetaldehyde (R00751, EC 4.1.2.48). Catalysed by threonine aldolase: CE91St31_29950.
  Fe-coproporphyrin III <=> Coproporphyrin III. Fe-coproporphyrin III + 2 H+ <=> Coproporphyrin III + Fe2+ (R11329, EC 4.99.1.9). Catalysed by protoporphyrin/coproporphyrin ferrochelatase: hemH_1.
  Aminofructose 6-phosphate <=> Iminoerythrose 4-phosphate. Aminofructose 6-phosphate + D-Ribose 5-phosphate <=> Iminoerythrose 4-phosphate + Sedoheptulose 7-phosphate (R06590, EC 2.2.1.1). Catalysed by transketolase: CE91St31_20140, CE91St31_20150.
  AMP <=> ADP. ATP + AMP <=> 2 ADP (R00127, EC 2.7.4.3). Catalysed by adenylate kinase: CE91St31_21460.
  IMP <=> 1-(5'-Phosphoribosyl)-5-formamido-4-imidazolecarboxamide. IMP + H2O <=> 1-(5'-Phosphoribosyl)-5-formamido-4-imidazolecarboxamide (R01127, EC 3.5.4.10). Catalysed by phosphoribosylaminoimidazolecarboxamide formyltransferase / IMP cyclohydrolase: purH (CE91St31_09500).
  IMP <=> Xanthosine 5'-phosphate. IMP + NAD+ + H2O <=> Xanthosine 5'-phosphate + NADH + H+ (R01130, EC 1.1.1.205). Catalysed by IMP dehydrogenase: CE91St31_28750.
  Xanthosine 5'-phosphate <=> Xanthine. Xanthosine 5'-phosphate + Diphosphate <=> Xanthine + 5-Phospho-alpha-D-ribose 1-diphosphate (R02142, EC 2.4.2.8). Catalysed by hypoxanthine phosphoribosyltransferase: hpt (CE91St31_29610).
  Xanthosine 5'-phosphate <=> Xanthosine. Xanthosine 5'-phosphate + H2O <=> Xanthosine + Orthophosphate (R02719, EC 3.1.3.5). Catalysed by 5'-nucleotidase / UDP-sugar diphosphatase: CE91St31_30680.
  Xanthosine <=> Xanthine. Xanthosine + Orthophosphate <=> Xanthine + alpha-D-Ribose 1-phosphate (R02297, EC 2.4.2.1). Catalysed by purine-nucleoside phosphorylase: pnp_2 (CE91St31_18920).
  L-Asparagine <=> L-Aspartate. L-Asparagine + H2O <=> L-Aspartate + Ammonia (R00485, EC 3.5.1.1). Catalysed by L-asparaginase: aspG (CE91St31_24070).
  L-Asparagine <=> L-Aspartate. ATP + L-Aspartate + L-Glutamine + H2O <=> AMP + Diphosphate + L-Asparagine + L-Glutamate (R00578, EC 6.3.5.4). Catalysed by asparagine synthase (glutamine-hydrolysing): asnB_1 (CE91St31_11610), asnB_2 (CE91St31_21070).
  Ethanol <=> Acetaldehyde. Ethanol + NAD+ <=> Acetaldehyde + NADH + H+ (R00754, EC 1.1.1.1). Catalysed by alcohol dehydrogenase: CE91St31_04440, dhaT (CE91St31_08570).
  5-Phosphoribosylamine <=> 5-Phospho-alpha-D-ribose 1-diphosphate. 5-Phosphoribosylamine + Diphosphate + L-Glutamate <=> L-Glutamine + 5-Phospho-alpha-D-ribose 1-diphosphate + H2O (R01072, EC 2.4.2.14). Catalysed by amidophosphoribosyltransferase: purF (CE91St31_09460), CE91St31_24080.
  L-Leucine <=> 4-Methyl-2-oxopentanoate. L-Leucine + 2-Oxoglutarate <=> 4-Methyl-2-oxopentanoate + L-Glutamate (R01090, EC 2.6.1.42). Catalysed by branched-chain amino acid aminotransferase: CE91St31_29030.
  Apo-[acyl-carrier protein] <=> Acyl-carrier protein. CoA + Apo-[acyl-carrier protein] <=> Adenosine 3',5'-bisphosphate + Acyl-carrier protein (R01625, EC 2.7.8.7). Catalysed by holo-[acyl-carrier protein] synthase: CE91St31_10520.
  N-Acetylornithine <=> N-Acetyl-L-glutamate 5-semialdehyde. N-Acetylornithine + 2-Oxoglutarate <=> N-Acetyl-L-glutamate 5-semialdehyde + L-Glutamate (R02283, EC 2.6.1.11). Catalysed by acetylornithine/N-succinyldiaminopimelate aminotransferase: argD (CE91St31_25260).
  Prunasin <=> Mandelonitrile. Prunasin + H2O <=> Mandelonitrile + D-Glucose (R02558, EC 3.2.1.21). Catalysed by beta-glucosidase: CE91St31_25510.
  Prunasin <=> Amygdalin. Prunasin + D-Glucose <=> Amygdalin + H2O (R02985, EC 3.2.1.21). Catalysed by beta-glucosidase: CE91St31_25510.
  5-Phosphoribosylamine <=> 5'-Phosphoribosylglycinamide. ATP + 5-Phosphoribosylamine + Glycine <=> ADP + Orthophosphate + 5'-Phosphoribosylglycinamide (R04144, EC 6.3.4.13). Catalysed by phosphoribosylamine---glycine ligase: purD (CE91St31_32640).
  5'-Phosphoribosylglycinamide <=> 5'-Phosphoribosyl-N-formylglycinamide. 10-Formyltetrahydrofolate + 5'-Phosphoribosylglycinamide <=> Tetrahydrofolate + 5'-Phosphoribosyl-N-formylglycinamide (R04325, EC 2.1.2.2). Catalysed by phosphoribosylglycinamide formyltransferase 1: purN (CE91St31_09480).
  5'-Phosphoribosyl-N-formylglycinamide <=> 2-(Formamido)-N1-(5'-phosphoribosyl)acetamidine. ATP + 5'-Phosphoribosyl-N-formylglycinamide + L-Glutamine + H2O <=> ADP + Orthophosphate + 2-(Formamido)-N1-(5'-phosphoribosyl)acetamidine + L-Glutamate (R04463, EC 6.3.5.3). Catalysed by phosphoribosylformylglycinamidine synthase: purL (CE91St31_31660).
  2-(Formamido)-N1-(5'-phosphoribosyl)acetamidine <=> Aminoimidazole ribotide. ATP + 2-(Formamido)-N1-(5'-phosphoribosyl)acetamidine <=> ADP + Orthophosphate + Aminoimidazole ribotide (R04208, EC 6.3.3.1). Catalysed by phosphoribosylformylglycinamidine cyclo-ligase: purM (CE91St31_09470).
  5-Carboxyamino-1-(5-phospho-D-ribosyl)imidazole <=> 1-(5-Phospho-D-ribosyl)-5-amino-4-imidazolecarboxylate (R07405, EC 5.4.99.18). Catalysed by 5-(carboxyamino)imidazole ribonucleotide mutase: CE91St31_01090.
  1-(5-Phospho-D-ribosyl)-5-amino-4-imidazolecarboxylate <=> 1-(5'-Phosphoribosyl)-5-amino-4-(N-succinocarboxamide)-imidazole. ATP + 1-(5-Phospho-D-ribosyl)-5-amino-4-imidazolecarboxylate + L-Aspartate <=> ADP + Orthophosphate + 1-(5'-Phosphoribosyl)-5-amino-4-(N-succinocarboxamide)-imidazole (R04591, EC 6.3.2.6). Catalysed by phosphoribosylaminoimidazole-succinocarboxamide synthase: purC (CE91St31_31680).
  1-(5'-Phosphoribosyl)-5-amino-4-(N-succinocarboxamide)-imidazole <=> 1-(5'-Phosphoribosyl)-5-amino-4-imidazolecarboxamide. 1-(5'-Phosphoribosyl)-5-amino-4-(N-succinocarboxamide)-imidazole <=> Fumarate + 1-(5'-Phosphoribosyl)-5-amino-4-imidazolecarboxamide (R04559, EC 4.3.2.2). Catalysed by adenylosuccinate lyase: CE91St31_31740.
  1-(5'-Phosphoribosyl)-5-amino-4-imidazolecarboxamide <=> 1-(5'-Phosphoribosyl)-5-formamido-4-imidazolecarboxamide. 10-Formyltetrahydrofolate + 1-(5'-Phosphoribosyl)-5-amino-4-imidazolecarboxamide <=> Tetrahydrofolate + 1-(5'-Phosphoribosyl)-5-formamido-4-imidazolecarboxamide (R04560, EC 2.1.2.3). Catalysed by phosphoribosylaminoimidazolecarboxamide formyltransferase / IMP cyclohydrolase: purH.
  2-Octaprenyl-6-methoxy-1,4-benzoquinone <=> 2-Octaprenyl-3-methyl-6-methoxy-1,4-benzoquinone. 2-Octaprenyl-6-methoxy-1,4-benzoquinone + S-Adenosyl-L-methionine <=> 2-Octaprenyl-3-methyl-6-methoxy-1,4-benzoquinone + S-Adenosyl-L-homocysteine (R04990). Catalysed by demethylmenaquinone methyltransferase / 2-methoxy-6-polyprenyl-1,4-benzoquinol methylase: ubiE.
  UDP-glucose <=> D-Glucose 1-phosphate. UTP + D-Glucose 1-phosphate <=> Diphosphate + UDP-glucose (R00289, EC 2.7.7.9). Catalysed by UTP--glucose-1-phosphate uridylyltransferase: CE91St31_27570.
  Enzyme N6-(dihydrolipoyl)lysine + NAD+ <=> Enzyme N6-(lipoyl)lysine + NADH + H+ (R07618, EC 1.8.1.4). Catalysed by dihydrolipoyl dehydrogenase: CE91St31_29280.

[Other genes on the map]
  CE91St31_15920: pyruvate, phosphate dikinase [K01006; EC 2.7.9.1]
  CE91St31_15750: phosphate acyltransferase [K03621; EC 2.3.1.274]
  CE91St31_04130: TIGR00300 family protein [K28013; EC 4.3.1.12]

Name of this pathway: Biosynthesis of secondary metabolites - Raoultibacter timonensis
KEGG pathway rts01110

[Modules complete in this genome]
  Lysine biosynthesis, DAP aminotransferase pathway, aspartate => lysine (M00527)
  Valine/isoleucine biosynthesis, pyruvate => valine / 2-oxobutanoate => isoleucine (M00019)
  Cysteine biosynthesis, serine => cysteine (M00021)
  Threonine biosynthesis, aspartate => homoserine => threonine (M00018)
  Leucine biosynthesis, 2-oxoisovalerate => 2-oxoisocaproate (M00432)

[Related pathways]
  Glycolysis / Gluconeogenesis; Citrate cycle (TCA cycle); Pentose phosphate pathway; Ascorbate and aldarate metabolism; Ubiquinone and other terpenoid-quinone biosynthesis; Arginine biosynthesis; Purine metabolism; Alanine, aspartate and glutamate metabolism; Glycine, serine and threonine metabolism; Monobactam biosynthesis; Cysteine and methionine metabolism; Valine, leucine and isoleucine degradation; Valine, leucine and isoleucine biosynthesis; Lysine biosynthesis; Carbapenem biosynthesis; Histidine metabolism; Tryptophan metabolism; Phenylalanine, tyrosine and tryptophan biosynthesis; Novobiocin biosynthesis; Phenazine biosynthesis; Phosphonate and phosphinate metabolism; Cyanoamino acid metabolism; Starch and sucrose metabolism; Streptomycin biosynthesis; Polyketide sugar unit biosynthesis; Acarbose and validamycin biosynthesis; Glycerophospholipid metabolism; Glyoxylate and dicarboxylate metabolism; Butanoate metabolism; Riboflavin metabolism; Pantothenate and CoA biosynthesis; Porphyrin metabolism; Terpenoid backbone biosynthesis; Carotenoid biosynthesis; Biosynthesis of various plant secondary metabolites
